AGORA2 Escherichia coli KTE106: Sulfur metabolism
Organism: Escherichia coli KTE106
14 reactions and 22 genes.

reaction | equation | compartment | EC | gene rule | PMID
S-Alkyl-L-cysteine S-oxide alkyl-sulfenate-lyase | S-Alkyl-L-cysteine S-oxide ⇌ 2-aminoacrylic acid + Alkyl sulfenate | cytosol | - | WP_001314161.1 or WI9_RS09710 | -
Adenosine phosphosulfate reductase (Menaquinol) | Menaquinol 8 + Phosphoadenosine phosphosulfate → 2 H+ + Menaquinone 8 + adenosine 3,5-bismonophosphate(4-) + Sulfite | cytosol | 1.8.4.8 | 1169374.3.2800_12.peg | -
3-Phosphoadenylylsulfate:triglucosyl-1-O-alkyl-2-O-acylglycerol 6-sulfotransferase | alpha-D-Glucosyl-1,6-alpha-D-glucosyl-1,6-alpha-D-glucosyl-1,3-1-O- alkyl-2-O-acylglycerol + Phosphoadenosine phosphosulfate ⇌ 6-Sulfo-alpha-D-glucosyl-1,6-alpha-D-glucosyl-1,6-alpha-D-glucosyl- 1,3-1-O-alkyl-2-O-acylglycerol + H+ + adenosine 3,5-bismonophosphate(4-) | cytosol | - | WP_001468196.1 | -
sulfite reductase (NADPH2) | 5 H+ + 3 NADPH + Sulfite → 3 H2O + Hydrogen sulfide + 3 NADP+ | cytosol | 1.8.1.2 | 1169374.3.2801_14.peg or 1169374.3.2802_15.peg | -
Thiosulfate Sulfurtransferase | hydrogen cyanide + thiosulfate(2-) ⇌ H+ + Sulfite + thiocyanate | cytosol | 2.8.1.1 | WI9_RS07565 | -
thiol-containing-reductant:hydroperoxide oxidoreductase | 2 Aryl thiol + Hydroperoxide ⇌ H2O + alcohol + Oxidized thiol-containing reductant (R-S-S-R) | cytosol | - | WP_001068682.1 | -
2-mercaptoethanesulfonate,acetoacetate:NADP+ oxidoreductase | Acetoacetate + Coenzyme M + NADP+ ⇌ CO2 + NADPH + 2-(2-Oxopropylthio)ethanesulfonate | cytosol | - | WP_000537432.1 | -
S-Methyl-3-phospho-1-thio-D-glycerate phosphohydrolase | H2O + S-Methyl-3-phospho-1-thio-D-glycerate ⇌ H+ + S-Methyl-1-thio-D-glycerate + phosphate | cytosol | - | WP_001031709.1 or WI9_RS07760 | -
Sulfoacetaldehyde acetyltransferase | phosphate + Sulfoacetaldehyde → Acetyl phosphate + H+ + Sulfite | cytosol | 2.3.3.15 | WP_001285915.1 or WI9_RS23270 | -
Sulfate adenyltransferase | ATP + GTP + H2O + sulfate → 5-adenylyl sulfate(2-) + GDP + phosphate + Diphosphate | cytosol | 2.7.7.4 | (WI9_RS11075 or WP_000372392.1) and WI9_RS11080 | -
Taurine dioxygenase | 2-Oxoglutarate + O2 + Taurine → Aminoacetaldehyde + CO2 + H+ + Sulfite + Succinate | cytosol | 1.14.11.17 | WI9_RS22990 | -
FMN-dependent monooxygenase taurine | Reduced FMN + O2 + Taurine → Aminoacetaldehyde + FMN + H2O + H+ + Sulfite | cytosol | - | WP_000055976.1 or WI9_RS19720 | -
AMP,sulfite:thioredoxin-disulfide oxidoreductase(adenosine-5-phosphosulfate-forming) | H2O + Phosphoadenosine phosphosulfate + Reduced thioredoxin → AMP + 2 H+ + phosphate + Sulfite + Oxidized thioredoxin | cytosol | 1.8.4.10 | unknown gene and WI9_RS11060 | -
Thioredoxin reductase (EC 1.8.1.9) | H+ + NADPH + Oxidized thioredoxin ⇌ NADP+ + Reduced thioredoxin | cytosol | 1.8.1.9 | WI9_RS19935 or WP_001182766.1 | -